One subsystem of 1496.6058.PATRIC.KEGGprot.bhi (csbl/cdifficile_diet_interactions), a genome-scale metabolic model of an organism or community that the file does not name: 3 reactions and 3 genes.
The model file names no subsystems; reactions are grouped by the subsystem or pathway that their identifiers have in BiGG, VMH, KEGG or MetaCyc, so a group may be only a fragment of its pathway.
Identifiers like mbas:ALGA_0699 are KEGG genes, often of other species, which seem to stand in for this genome's matching genes.

1. R06099, EC 3.2.1.23
   LacCer + H2O <=> alpha-D-Galactose + Glucocerebroside  (cytosol)
   Genes: mbas:ALGA_0699

2. Sulfatide sulfohydrolase, EC 3.1.6.1, 3.1.6.8
   Sulfatide + H2O <=> Sulfate + H+ + Cerebroside  (cytosol)
   Genes: vir:X953_15095

3. Acylneuraminyl hydrolase, EC 3.2.1.18
   Cerebroside + 5-acetamido-3,5-dideoxy-D-glycero-beta-D-galacto-non-2-ulopyranosonate <=> GM4 + H2O  (cytosol)
   Genes: tpyo:X956_00875

Genes: mbas:ALGA_0699, tpyo:X956_00875, vir:X953_15095

Subsystem: Sphingolipid metabolism